One subsystem of AGORA2 Yersinia enterocolitica subsp palearctica 105 5Rr, a genome-scale metabolic model of Yersinia enterocolitica subsp palearctica 105 5Rr, version 2.01: 207 reactions and 69 genes (part 2 of 2).

- CTP + H+ + 1,2-diisotetradecanoyl-sn-glycerol 3-phosphate (12-methyl-tridecanoyl, iso-C14) → CDP-1,2-diisotetradecanoylglycerol (12-methyl-tridecanoyl, iso-C14) + Diphosphate in the cytosol. isotetradecanoyl-phosphatidate cytidylyltransferase (EC 2.7.7.41), encoded by YE105_RS05160 or WP_013649383.1.
- CDP-1,2-diisotetradecanoylglycerol (12-methyl-tridecanoyl, iso-C14) + Glycerol 3-phosphate → CMP + H+ + Phosphatidylglycerophosphate (12-methyltridecanoyl, iso-C14) in the cytosol. isotetradecanoyl-CDPdiacylglycerolsn-glycerol-3-phosphate 3-phosphatidyltransferase (EC 2.7.8.5), encoded by YE105_RS09345 or WP_005160174.1.
- H2O + Phosphatidylglycerophosphate (12-methyltridecanoyl, iso-C14) → Phosphatidylglycerol (12-methyltridecanoyl, iso-C14) + phosphate in the cytosol. isotetradecanoyl-Phosphatidylglycerophosphate phosphohydrolase (EC 3.1.3.27), encoded by (YE105_RS05850 or WP_011816908.1) or (WP_005165842.1 or YE105_RS11830).
- CDP-1,2-diisotetradecanoylglycerol (12-methyl-tridecanoyl, iso-C14) + L-serine → CMP + H+ + Phosphatidylserine (12-methyl-tridecanoyl, iso-C14) in the cytosol. isotetradecanoyl-CDPdiacylglycerol-serine O-phosphatidyltransferase (EC 2.7.8.8), encoded by YE105_RS05320.
- H+ + Phosphatidylserine (12-methyl-tridecanoyl, iso-C14) → CO2 + Phosphatidylethanolamine (12-methyl-tridecanoyl, iso-C14) in the cytosol. isotetradecanoyl-phosphatidylserine decarboxylase (EC 4.1.1.65), encoded by WP_005156446.1 or YE105_RS02115.
- Glycerol 3-phosphate + H+ + fa3coa,Iso-C15:0 CoA Isopentadecanoyl-CoA → 1-isopentadecanoyl-sn-glycerol 3-phosphate (13-methyl-tetradecanoyl, iso-C15) + CoA in the cytosol. isopentadecanoyl-glycerol-3-phosphate O-acyltransferase (EC 2.3.1.15), encoded by YE105_RS18690 or (YE105_RS13110 and unknown gene).
- 1-isopentadecanoyl-sn-glycerol 3-phosphate (13-methyl-tetradecanoyl, iso-C15) + fa3coa,Iso-C15:0 CoA Isopentadecanoyl-CoA → CoA + H+ + 1,2-diisopentadecanoyl-sn-glycerol 3-phosphate (13-methyl-tetradecanoyl, iso-C15) in the cytosol. isopentadecanoyl-1-acylglycerol-3-phosphate O-acyltransferase (EC 2.3.1.51), encoded by WP_005160762.1 or YE105_RS17600.
- CTP + H+ + 1,2-diisopentadecanoyl-sn-glycerol 3-phosphate (13-methyl-tetradecanoyl, iso-C15) → CDP-1,2-diisopentadecanoylglycerol (13-methyl-tetradecanoyl, iso-C15) + Diphosphate in the cytosol. isopentadecanoyl-phosphatidate cytidylyltransferase (EC 2.7.7.41), encoded by YE105_RS05160 or WP_013649383.1.
- CDP-1,2-diisopentadecanoylglycerol (13-methyl-tetradecanoyl, iso-C15) + Glycerol 3-phosphate → CMP + H+ + Phosphatidylglycerophosphate (13-methyltetradecanoyl, iso-C15) in the cytosol. isopentadecanoyl-CDPdiacylglycerolsn-glycerol-3-phosphate 3-phosphatidyltransferase (EC 2.7.8.5), encoded by YE105_RS09345 or WP_005160174.1.
- H2O + Phosphatidylglycerophosphate (13-methyltetradecanoyl, iso-C15) → Phosphatidylglycerol (13-methyltetradecanoyl, iso-C15) + phosphate in the cytosol. isopentadecanoyl-Phosphatidylglycerophosphate phosphohydrolase (EC 3.1.3.27), encoded by (WP_011816908.1 or YE105_RS05850) or (WP_005165842.1 or YE105_RS11830).
- CDP-1,2-diisopentadecanoylglycerol (13-methyl-tetradecanoyl, iso-C15) + L-serine → CMP + H+ + Phosphatidylserine (13-methyl-tetradecanoyl, iso-C15) in the cytosol. isopentadecanoyl-CDPdiacylglycerol-serine O-phosphatidyltransferase (EC 2.7.8.8), encoded by YE105_RS05320.
- H+ + Phosphatidylserine (13-methyl-tetradecanoyl, iso-C15) → CO2 + Phosphatidylethanolamine (13-methyl-tetradecanoyl, iso-C15) in the cytosol. isopentadecanoyl-phosphatidylserine decarboxylase (EC 4.1.1.65), encoded by YE105_RS02115 or WP_005156446.1.
- Glycerol 3-phosphate + H+ + fa6coa,Iso-C16:0 CoA Isohexadecanoyl-CoA → 1-isohexadecanoyl-sn-glycerol 3-phosphate (14-methyl-pentadecanoyl, iso-C16) + CoA in the cytosol. isohexadecanoyl-glycerol-3-phosphate O-acyltransferase (EC 2.3.1.15), encoded by YE105_RS18690 or (unknown gene and YE105_RS13110).
- 1-isohexadecanoyl-sn-glycerol 3-phosphate (14-methyl-pentadecanoyl, iso-C16) + fa6coa,Iso-C16:0 CoA Isohexadecanoyl-CoA → CoA + H+ + 1,2-diisohexadecanoyl-sn-glycerol 3-phosphate (14-methyl-pentadecanoyl, iso-C16) in the cytosol. isohexadecanoyl-1-acylglycerol-3-phosphate O-acyltransferase (EC 2.3.1.51), encoded by WP_005160762.1 or YE105_RS17600.
- CTP + H+ + 1,2-diisohexadecanoyl-sn-glycerol 3-phosphate (14-methyl-pentadecanoyl, iso-C16) → CDP-1,2-diisohexadecanoylglycerol (14-methyl-pentadecanoyl, iso-C16) + Diphosphate in the cytosol. isohexadecanoyl-phosphatidate cytidylyltransferase (EC 2.7.7.41), encoded by YE105_RS05160 or WP_013649383.1.
- CDP-1,2-diisohexadecanoylglycerol (14-methyl-pentadecanoyl, iso-C16) + Glycerol 3-phosphate → CMP + H+ + Phosphatidylglycerophosphate (14-methylpentadecanoyl, iso-C16) in the cytosol. isohexadecanoyl-CDPdiacylglycerolsn-glycerol-3-phosphate 3-phosphatidyltransferase (EC 2.7.8.5), encoded by YE105_RS09345 or WP_005160174.1.
- H2O + Phosphatidylglycerophosphate (14-methylpentadecanoyl, iso-C16) → Phosphatidylglycerol (14-methylpentadecanoyl, iso-C16) + phosphate in the cytosol. isohexadecanoyl-Phosphatidylglycerophosphate phosphohydrolase (EC 3.1.3.27), encoded by (YE105_RS05850 or WP_011816908.1) or (WP_005165842.1 or YE105_RS11830).
- CDP-1,2-diisohexadecanoylglycerol (14-methyl-pentadecanoyl, iso-C16) + L-serine → CMP + H+ + Phosphatidylserine (14-methyl-pentadecanoyl, iso-C16) in the cytosol. isohexadecanoyl-CDPdiacylglycerol-serine O-phosphatidyltransferase (EC 2.7.8.8), encoded by YE105_RS05320.
- H+ + Phosphatidylserine (14-methyl-pentadecanoyl, iso-C16) → CO2 + Phosphatidylethanolamine (14-methyl-pentadecanoyl, iso-C16) in the cytosol. isohexadecanoyl-phosphatidylserine decarboxylase (EC 4.1.1.65), encoded by WP_005156446.1 or YE105_RS02115.
- Glycerol 3-phosphate + fa11coa, Iso-C17:0 CoA Isoheptadecanoyl-CoA → 1-isoheptadecanoyl-sn-glycerol 3-phosphate (15-methyl-hexadecanoyl, iso-C17) + CoA in the cytosol. isoheptadecanoyl-glycerol-3-phosphate O-acyltransferase (EC 2.3.1.15), encoded by YE105_RS18690 or (YE105_RS13110 and unknown gene).
- 1-isoheptadecanoyl-sn-glycerol 3-phosphate (15-methyl-hexadecanoyl, iso-C17) + fa11coa, Iso-C17:0 CoA Isoheptadecanoyl-CoA → CoA + 1,2-diisoheptadecanoyl-sn-glycerol 3-phosphate (15-methyl-hexadecanoyl, iso-C17) in the cytosol. isoheptadecanoyl-1-acylglycerol-3-phosphate O-acyltransferase (EC 2.3.1.51), encoded by WP_005160762.1 or YE105_RS17600.
- CTP + H+ + 1,2-diisoheptadecanoyl-sn-glycerol 3-phosphate (15-methyl-hexadecanoyl, iso-C17) → CDP-1,2-diisoheptadecanoylglycerol (15-methyl-hexadecanoyl, iso-C17) + Diphosphate in the cytosol. isoheptadecanoyl-phosphatidate cytidylyltransferase (EC 2.7.7.41), encoded by YE105_RS05160 or WP_013649383.1.
- CDP-1,2-diisoheptadecanoylglycerol (15-methyl-hexadecanoyl, iso-C17) + Glycerol 3-phosphate → CMP + H+ + Phosphatidylglycerophosphate (15-methyl-hexadecanoyl, iso-C17) in the cytosol. isoheptadecanoyl-CDPdiacylglycerolsn-glycerol-3-phosphate 3-phosphatidyltransferase (EC 2.7.8.5), encoded by WP_005160174.1 or YE105_RS09345.
- H2O + Phosphatidylglycerophosphate (15-methyl-hexadecanoyl, iso-C17) → Phosphatidylglycerol (15-methyl-hexadecanoyl, iso-C17) + phosphate in the cytosol. isoheptadecanoyl-Phosphatidylglycerophosphate phosphohydrolase (EC 3.1.3.27), encoded by (WP_011816908.1 or YE105_RS05850) or (WP_005165842.1 or YE105_RS11830).
- CDP-1,2-diisoheptadecanoylglycerol (15-methyl-hexadecanoyl, iso-C17) + L-serine → CMP + H+ + Phosphatidylserine (15-methyl-hexadecanoyl, iso-C17) in the cytosol. isoheptadecanoyl-CDPdiacylglycerol-serine O-phosphatidyltransferase (EC 2.7.8.8), encoded by YE105_RS05320.
- H+ + Phosphatidylserine (15-methyl-hexadecanoyl, iso-C17) → CO2 + Phosphatidylethanolamine (15-methyl-hexadecanoyl, iso-C17) in the cytosol. isoheptadecanoyl-phosphatidylserine decarboxylase (EC 4.1.1.65), encoded by YE105_RS02115 or WP_005156446.1.
- Glycerol 3-phosphate + NAD+ ⇌ Dihydroxyacetone phosphate + H+ + NADH in the cytosol. Glycerol-3-Phosphate Dehydrogenase (NAD) (EC 1.1.1.94), encoded by YE105_RS00440 or YE105_RS00440.
- Dihydroxyacetone phosphate + H2O → glycerone + phosphate in the cytosol. Alkaline Phosphatase (EC 3.1.3.1), encoded by (WP_013649886.1 or YE105_RS11155) or WP_013650658.1.
- Acyl coenzyme A + Dihydroxyacetone phosphate ⇌ 1-acylglycerone 3-phosphate(2-) + CoA + H+ in the cytosol. Acyl-CoA:glycerone-phosphate O-acyltransferase, encoded by YE105_RS18800 or WP_005165464.1.
- Glycerol 3-phosphate + NADP+ → Dihydroxyacetone phosphate + H+ + NADPH in the cytosol. glycerol-3-phosphate dehydrogenase (NADP) (EC 1.1.1.94), encoded by YE105_RS00440 or YE105_RS00440.
- Glycerol 3-phosphate + Ubiquinone-8 → Dihydroxyacetone phosphate + Ubiquinol-8 in the cytosol. glycerol-3-phosphate dehydrogenase (ubiquinone-8) (EC 1.1.99.5), encoded by WP_013650569.1.
- Glycerol 3-phosphate + Menaquinone 8 → Dihydroxyacetone phosphate + Menaquinol 8 in the cytosol. glycerol-3-phosphate dehydrogenase (menaquinone-8) (EC 1.1.99.5), encoded by YE105_RS19490 or ((YE105_RS01135 or WP_005163970.1) and YE105_RS01130).
- 2-Demethylmenaquinone 8 + Glycerol 3-phosphate → 2-Demethylmenaquinol 8 + Dihydroxyacetone phosphate in the cytosol. glycerol-3-phosphate dehydrogenase (demethylmenaquinone-8) (EC 1.1.99.5), encoded by YE105_RS19490 or ((WP_005163970.1 or YE105_RS01135) and YE105_RS01130).
- FAD + Glycerol 3-phosphate → Dihydroxyacetone phosphate + FADH2 in the cytosol. glycerol 3 phosphate dehydrogenase FAD irreversible, encoded by (WP_005163970.1 or YE105_RS01135) or YE105_RS19490 or YE105_RS01130 or WP_013650569.1.
- Glycerophosphodiester + H2O ⇌ Glycerol 3-phosphate + H+ + alcohol in the cytosol. Glycerophosphodiester glycerophosphohydrolase, encoded by WP_005161306.1.
- CDP-1,2-ditetradecanoylglycerol + L-serine → CMP + H+ + phosphatidylserine (ditetradecanoyl, n-C14:0) in the cytosol. Phosphatidylserine syntase (n-C14:0) (EC 2.7.8.8), encoded by YE105_RS05320.
- H+ + phosphatidylserine (ditetradecanoyl, n-C14:0) → CO2 + phosphatidylethanolamine (ditetradecanoyl, n-C14:0) in the cytosol. Phosphatidylserine decarboxylase (n-C14:0) (EC 4.1.1.65), encoded by YE105_RS02115 or WP_005156446.1.
- N-Acyl-L-amino acid + H2O ⇌ R total + H+ + L-2-Amino acid in the cytosol. N-Acyl-L-amino-acid amidohydrolase, encoded by WP_005165671.1.
- ATP + CoA + Pimelate → AMP + Pimeloyl-CoA + Diphosphate in the cytosol. 6-carboxyhexanoate-CoA ligase (EC 6.2.1.14), no gene assigned.
- choline phosphate(1-) + CTP + H+ → CDPcholine + Diphosphate in the cytosol. Choline Phosphate Cytididyltransferase (EC 2.7.7.15), encoded by WP_071822695.1.
- 1-Alkenyl-2-acylglycerol + CDPcholine ⇌ Choline plasmalogen + CMP + H+ in the cytosol. CDPcholine:1-alkenyl-2-acylglycerol cholinephosphotransferase, encoded by WP_013649655.1.
- CTP + H+ + N-Trimethyl-2-aminoethylphosphonate → CMP-N-trimethyl-2-aminoethylphosphonate + Diphosphate in the cytosol. Choline-Phosphate Cytidylyltransferase (EC 2.7.7.15), encoded by WP_071822695.1.
- 1,2-Diacyl-sn-glycerol (didodecanoyl, n-C12:0) + ATP → ADP + H+ + 1,2-didodecanoyl-sn-glycerol 3-phosphate in the cytosol. diacylglycerol kinase (n-C12:0) (EC 2.7.1.107), encoded by YE105_RS18685 or WP_013650526.1.
- 1,2-Diacyl-sn-glycerol (ditetradecanoyl, n-C14:0) + ATP → ADP + H+ + 1,2-ditetradecanoyl-sn-glycerol 3-phosphate in the cytosol. diacylglycerol kinase (n-C14:0) (EC 2.7.1.107), encoded by WP_013650526.1 or YE105_RS18685.
- 1,2-Diacyl-sn-glycerol (ditetradec-7-enoyl, n-C14:1) + ATP → ADP + H+ + 1,2-ditetradec-7-enoyl-sn-glycerol 3-phosphate in the cytosol. diacylglycerol kinase (n-C14:1) (EC 2.7.1.107), encoded by YE105_RS18685 or WP_013650526.1.
- 1,2-Diacyl-sn-glycerol (dihexadecanoyl, n-C16:0) + ATP → ADP + H+ + 1,2-dihexadecanoyl-sn-glycerol 3-phosphate in the cytosol. diacylglycerol kinase (n-C16:0) (EC 2.7.1.107), encoded by WP_013650526.1 or YE105_RS18685.
- 1,2-Diacyl-sn-glycerol (dihexadec-9-enoyl, n-C16:1) + ATP → ADP + H+ + 1,2-dihexadec-9-enoyl-sn-glycerol 3-phosphate in the cytosol. diacylglycerol kinase (n-C16:1) (EC 2.7.1.107), encoded by YE105_RS18685 or WP_013650526.1.
- 1,2-Diacyl-sn-glycerol (dioctadecanoyl, n-C18:0) + ATP → ADP + H+ + 1,2-dioctadecanoyl-sn-glycerol 3-phosphate in the cytosol. diacylglycerol kinase (n-C18:0) (EC 2.7.1.107), encoded by YE105_RS18685 or WP_013650526.1.
- 1,2-Diacyl-sn-glycerol (dioctadec-11-enoyl, n-C18:1) + ATP → ADP + H+ + 1,2-dioctadec-11-enoyl-sn-glycerol 3-phosphate in the cytosol. diacylglycerol kinase (n-C18:1) (EC 2.7.1.107), encoded by WP_013650526.1 or YE105_RS18685.
- (2-Aminoethyl)phosphonate + CTP + H+ → CMP-2-aminoethylphosphonate + Diphosphate in the cytosol. Ethanolamine-Phosphate Cytidylyltransferase (EC 2.7.7.14), encoded by YE105_RS06515.
- Glycerol 1,2-cyclic phosphate + H2O ⇌ DL-Glyceryl 1-phosphate in the cytosol. Glycerol 1,2-cyclic phosphate 2-glycerophosphohydrolase, encoded by WP_005161306.1.
- sn-Glycero-3-phosphocholine + H2O → Choline + Glycerol 3-phosphate + H+ in the cytosol. Glycerophosphodiester Phosphodiesterase (Glycerophosphocholine) (EC 3.1.4.2, 3.1.4.46), encoded by (YE105_RS05560 or WP_005163980.1 or WP_013649058.1 or YE105_RS09695 or WP_005160498.1 or YE105_RS01300) or YE105_RS01120 or WP_005161306.1.
- Choline + NADP+ ⇌ betaine aldehyde + H+ + NADPH in the cytosol. Choline dehydrogenase (NADP), encoded by YE105_RS12035 or WP_005159767.1 or YE105_RS17955.
- cholesterol + Phosphatidylcholine → lysophosphatidylcholine + cholesterol ester in the cytosol. Phosphatidylcholine:Sterol O-Acyltransferase (EC 2.3.1.43), encoded by WP_005158954.1 or YE105_RS07250.
- 2-Acyl-Sn-Glycero-3-Phosphocholine ⇌ lysophosphatidylcholine in the cytosol. Lysolecithin 2,3-acylmutase, encoded by YE105_RS02425 or WP_013649145.1.
- 1,2-Dianteisoheptadecanoyl-sn-glycerol + ATP → ADP + H+ + 1,2-dianteisoheptadecanoyl-sn-glycerol 3-phosphate (14-methyl-hexadecanoyl, anteiso-C17) in the cytosol. anteisoheptadecanoyl-Diacylglycerol kinase (EC 2.7.1.107), encoded by YE105_RS18685 or WP_013650526.1.
- 1,2-Dianteisopentadecanoyl-sn-glycerol + ATP → ADP + H+ + 1,2-dianteisopentadecanoyl-sn-glycerol 3-phosphate (12-methyl-tetradecanoyl, anteiso-C15) in the cytosol. anteisopentadecanoyl-Diacylglycerol kinase (EC 2.7.1.107), encoded by YE105_RS18685 or WP_013650526.1.
- 1,2-Diisoheptadecanoyl-sn-glycerol + ATP → ADP + H+ + 1,2-diisoheptadecanoyl-sn-glycerol 3-phosphate (15-methyl-hexadecanoyl, iso-C17) in the cytosol. isoheptadecanoyl-Diacylglycerol kinase (EC 2.7.1.107), encoded by WP_013650526.1 or YE105_RS18685.
- 1,2-Diisohexadecanoyl-sn-glycerol + ATP → ADP + H+ + 1,2-diisohexadecanoyl-sn-glycerol 3-phosphate (14-methyl-pentadecanoyl, iso-C16) in the cytosol. isohexadecanoyl-Diacylglycerol kinase (EC 2.7.1.107), encoded by YE105_RS18685 or WP_013650526.1.
- 1,2-Diisopentadecanoyl-sn-glycerol + ATP → ADP + H+ + 1,2-diisopentadecanoyl-sn-glycerol 3-phosphate (13-methyl-tetradecanoyl, iso-C15) in the cytosol. isopentadecanoyl-Diacylglycerol kinase (EC 2.7.1.107), encoded by YE105_RS18685 or WP_013650526.1.
- 1,2-Diisotetradecanoyl-sn-glycerol + ATP → ADP + H+ + 1,2-diisotetradecanoyl-sn-glycerol 3-phosphate (12-methyl-tridecanoyl, iso-C14) in the cytosol. isotetradecanoyl-Diacylglycerol kinase (EC 2.7.1.107), encoded by YE105_RS18685 or WP_013650526.1.
- 1-Acyl-sn-glycero-3-phosphoethanolamine (n-C12:0) + H2O → laurate + sn-Glycero-3-phosphoethanolamine + H+ in the cytosol. Lysophospholipase L1 (2-acylglycerophosphoethanolamine, n-C12:0) (EC 3.1.1.5), encoded by WP_005166224.1 or YE105_RS01110.
- sn-Glycero-3-phosphoethanolamine + H2O → Ethanolamine + Glycerol 3-phosphate + H+ in the cytosol. Glycerophosphodiester phosphodiesterase (Glycerophosphoethanolamine) (EC 3.1.4.46), encoded by (YE105_RS01300 or WP_005160498.1 or WP_013649058.1 or YE105_RS05560 or WP_005163980.1 or YE105_RS09695) or YE105_RS01120 or WP_005161306.1.
- 1-Acyl-sn-glycero-3-phosphoethanolamine (n-C14:0) + H2O → sn-Glycero-3-phosphoethanolamine + H+ + tetradecanoate (n-C14:0) in the cytosol. Lysophospholipase L1 (2-acylglycerophosphoethanolamine, n-C14:0) (EC 3.1.1.5), encoded by YE105_RS01110 or WP_005166224.1.
- 1-Acyl-sn-glycero-3-phosphoethanolamine (n-C14:1) + H2O → sn-Glycero-3-phosphoethanolamine + H+ + tetradecenoate (n-C14:1) in the cytosol. Lysophospholipase L1 (2-acylglycerophosphoethanolamine, n-C14:1) (EC 3.1.1.5), encoded by WP_005166224.1 or YE105_RS01110.
- 1-Acyl-sn-glycero-3-phosphoethanolamine (n-C16:0) + H2O → sn-Glycero-3-phosphoethanolamine + H+ + Hexadecanoate (n-C16:0) in the cytosol. Lysophospholipase L1 (2-acylglycerophosphoethanolamine, n-C16:0) (EC 3.1.1.5), encoded by WP_005166224.1 or YE105_RS01110.
- 1-Acyl-sn-glycero-3-phosphoethanolamine (n-C16:1) + H2O → sn-Glycero-3-phosphoethanolamine + H+ + Hexadecenoate (n-C16:1) in the cytosol. Lysophospholipase L1 (2-acylglycerophosphoethanolamine, n-C16:1) (EC 3.1.1.5), encoded by WP_005166224.1 or YE105_RS01110.
- 1-Acyl-sn-glycero-3-phosphoethanolamine (n-C18:0) + H2O → sn-Glycero-3-phosphoethanolamine + H+ + octadecanoate (n-C18:0) in the cytosol. Lysophospholipase L1 (2-acylglycerophosphoethanolamine, n-C18:0) (EC 3.1.1.5), encoded by WP_005166224.1 or YE105_RS01110.
- 1-Acyl-sn-glycero-3-phosphoethanolamine (n-C18:1) + H2O → sn-Glycero-3-phosphoethanolamine + H+ + octadecenoate (n-C18:1) in the cytosol. Lysophospholipase L1 (2-acylglycerophosphoethanolamine, n-C18:1) (EC 3.1.1.5), encoded by WP_005166224.1 or YE105_RS01110.
- 1-Acyl-sn-glycero-3-phosphoglycerol (n-C12:0) + H2O → laurate + Glycerophosphoglycerol + H+ in the cytosol. Lysophospholipase L1 (2-acylglycerophosphoglycerol, n-C12:0) (EC 3.1.1.5), encoded by WP_005166224.1 or YE105_RS01110.
- Glycerophosphoglycerol + H2O → Glycerol 3-phosphate + Glycerol + H+ in the cytosol. Glycerophosphodiester phosphodiesterase (Glycerophosphoglycerol) (EC 3.1.4.46), encoded by (YE105_RS01300 or WP_005160498.1 or YE105_RS09695 or WP_013649058.1 or WP_005163980.1 or YE105_RS05560) or YE105_RS01120.
- 1-Acyl-sn-glycero-3-phosphoglycerol (n-C14:0) + H2O → Glycerophosphoglycerol + H+ + tetradecanoate (n-C14:0) in the cytosol. Lysophospholipase L1 (2-acylglycerophosphoglycerol, n-C14:0) (EC 3.1.1.5), encoded by WP_005166224.1 or YE105_RS01110.
- 1-Acyl-sn-glycero-3-phosphoglycerol (n-C14:1) + H2O → Glycerophosphoglycerol + H+ + tetradecenoate (n-C14:1) in the cytosol. Lysophospholipase L1 (2-acylglycerophosphoglycerol, n-C14:1) (EC 3.1.1.5), encoded by WP_005166224.1 or YE105_RS01110.
- 1-Acyl-sn-glycero-3-phosphoglycerol (n-C16:0) + H2O → Glycerophosphoglycerol + H+ + Hexadecanoate (n-C16:0) in the cytosol. Lysophospholipase L1 (2-acylglycerophosphoglycerol, n-C16:0) (EC 3.1.1.5), encoded by WP_005166224.1 or YE105_RS01110.
- 1-Acyl-sn-glycero-3-phosphoglycerol (n-C16:1) + H2O → Glycerophosphoglycerol + H+ + Hexadecenoate (n-C16:1) in the cytosol. Lysophospholipase L1 (2-acylglycerophosphoglycerol, n-C16:1) (EC 3.1.1.5), encoded by WP_005166224.1 or YE105_RS01110.
- 1-Acyl-sn-glycero-3-phosphoglycerol (n-C18:0) + H2O → Glycerophosphoglycerol + H+ + octadecanoate (n-C18:0) in the cytosol. Lysophospholipase L1 (2-acylglycerophosphoglycerol, n-C18:0) (EC 3.1.1.5), encoded by WP_005166224.1 or YE105_RS01110.
- 1-Acyl-sn-glycero-3-phosphoglycerol (n-C18:1) + H2O → Glycerophosphoglycerol + H+ + octadecenoate (n-C18:1) in the cytosol. Lysophospholipase L1 (2-acylglycerophosphoglycerol, n-C18:1) (EC 3.1.1.5), encoded by WP_005166224.1 or YE105_RS01110.
- 2-dodecanoyl-sn-glycerol 3-phosphate + H2O → laurate + Glycerol 3-phosphate + 2 H+ in the cytosol. Lysophospholipase L2 (2-acylglycerophosphotidate, n-C12:0) (EC 3.1.1.5), encoded by YE105_RS01110 or WP_005166224.1.
- 2-tetradecanoyl-sn-glycerol 3-phosphate + H2O → Glycerol 3-phosphate + 2 H+ + tetradecanoate (n-C14:0) in the cytosol. Lysophospholipase L2 (2-acylglycerophosphotidate, n-C14:0) (EC 3.1.1.5), encoded by WP_005166224.1 or YE105_RS01110.
- 2-tetradec-7-enoyl-sn-glycerol 3-phosphate + H2O → Glycerol 3-phosphate + 2 H+ + tetradecenoate (n-C14:1) in the cytosol. Lysophospholipase L2 (2-acylglycerophosphotidate, n-C14:1) (EC 3.1.1.5), encoded by YE105_RS01110 or WP_005166224.1.
- 2-hexadecanoyl-sn-glycerol 3-phosphate + H2O → Glycerol 3-phosphate + 2 H+ + Hexadecanoate (n-C16:0) in the cytosol. Lysophospholipase L2 (2-acylglycerophosphotidate, n-C16:0) (EC 3.1.1.5), encoded by YE105_RS01110 or WP_005166224.1.
- 2-hexadec-9-enoyl-sn-glycerol 3-phosphate + H2O → Glycerol 3-phosphate + 2 H+ + Hexadecenoate (n-C16:1) in the cytosol. Lysophospholipase L2 (2-acylglycerophosphotidate, n-C16:1) (EC 3.1.1.5), encoded by WP_005166224.1 or YE105_RS01110.
- 2-octadecanoyl-sn-glycerol 3-phosphate + H2O → Glycerol 3-phosphate + 2 H+ + octadecanoate (n-C18:0) in the cytosol. Lysophospholipase L2 (2-acylglycerophosphotidate, n-C18:0) (EC 3.1.1.5), encoded by YE105_RS01110 or WP_005166224.1.
- 2-octadec-11-enoyl-sn-glycerol 3-phosphate + H2O → Glycerol 3-phosphate + 2 H+ + octadecenoate (n-C18:1) in the cytosol. Lysophospholipase L2 (2-acylglycerophosphotidate, n-C18:1) (EC 3.1.1.5), encoded by WP_005166224.1 or YE105_RS01110.
- 2-Acyl-sn-glycero-3-phosphoethanolamine (n-C12:0) + H2O → laurate + sn-Glycero-3-phosphoethanolamine + H+ in the cytosol. Lysophospholipase L2 (2-acylglycerophosphoethanolamine, n-C12:0) (EC 3.1.1.5), encoded by YE105_RS01110 or WP_005166224.1.
- 2-Acyl-sn-glycero-3-phosphoethanolamine (n-C14:0) + H2O → sn-Glycero-3-phosphoethanolamine + H+ + tetradecanoate (n-C14:0) in the cytosol. Lysophospholipase L2 (2-acylglycerophosphoethanolamine, n-C14:0) (EC 3.1.1.5), encoded by WP_005166224.1 or YE105_RS01110.
- 2-Acyl-sn-glycero-3-phosphoethanolamine (n-C14:1) + H2O → sn-Glycero-3-phosphoethanolamine + H+ + tetradecenoate (n-C14:1) in the cytosol. Lysophospholipase L2 (2-acylglycerophosphoethanolamine, n-C14:1) (EC 3.1.1.5), encoded by WP_005166224.1 or YE105_RS01110.
- 2-Acyl-sn-glycero-3-phosphoethanolamine (n-C16:0) + H2O → sn-Glycero-3-phosphoethanolamine + H+ + Hexadecanoate (n-C16:0) in the cytosol. Lysophospholipase L2 (2-acylglycerophosphoethanolamine, n-C16:0) (EC 3.1.1.5), encoded by WP_005166224.1 or YE105_RS01110.
- 2-Acyl-sn-glycero-3-phosphoethanolamine (n-C16:1) + H2O → sn-Glycero-3-phosphoethanolamine + H+ + Hexadecenoate (n-C16:1) in the cytosol. Lysophospholipase L2 (2-acylglycerophosphoethanolamine, n-C16:1) (EC 3.1.1.5), encoded by YE105_RS01110 or WP_005166224.1.
- 2-Acyl-sn-glycero-3-phosphoethanolamine (n-C18:0) + H2O → sn-Glycero-3-phosphoethanolamine + H+ + octadecanoate (n-C18:0) in the cytosol. Lysophospholipase L2 (2-acylglycerophosphoethanolamine, n-C18:0) (EC 3.1.1.5), encoded by YE105_RS01110 or WP_005166224.1.
- 2-Acyl-sn-glycero-3-phosphoethanolamine (n-C18:1) + H2O → sn-Glycero-3-phosphoethanolamine + H+ + octadecenoate (n-C18:1) in the cytosol. Lysophospholipase L2 (2-acylglycerophosphoethanolamine, n-C18:1) (EC 3.1.1.5), encoded by YE105_RS01110 or WP_005166224.1.
- 2-Acyl-sn-glycero-3-phosphoglycerol (n-C12:0) + H2O → laurate + Glycerophosphoglycerol + H+ in the cytosol. Lysophospholipase L2 (2-acylglycerophosphoglycerol, n-C12:0) (EC 3.1.1.5), encoded by WP_005166224.1 or YE105_RS01110.
- 2-Acyl-sn-glycero-3-phosphoglycerol (n-C14:0) + H2O → Glycerophosphoglycerol + H+ + tetradecanoate (n-C14:0) in the cytosol. Lysophospholipase L2 (2-acylglycerophosphoglycerol, n-C14:0) (EC 3.1.1.5), encoded by WP_005166224.1 or YE105_RS01110.
- 2-Acyl-sn-glycero-3-phosphoglycerol (n-C14:1) + H2O → Glycerophosphoglycerol + H+ + tetradecenoate (n-C14:1) in the cytosol. Lysophospholipase L2 (2-acylglycerophosphoglycerol, n-C14:1) (EC 3.1.1.5), encoded by WP_005166224.1 or YE105_RS01110.
- 2-Acyl-sn-glycero-3-phosphoglycerol (n-C16:0) + H2O → Glycerophosphoglycerol + H+ + Hexadecanoate (n-C16:0) in the cytosol. Lysophospholipase L2 (2-acylglycerophosphoglycerol, n-C16:0) (EC 3.1.1.5), encoded by YE105_RS01110 or WP_005166224.1.
- 2-Acyl-sn-glycero-3-phosphoglycerol (n-C16:1) + H2O → Glycerophosphoglycerol + H+ + Hexadecenoate (n-C16:1) in the cytosol. Lysophospholipase L2 (2-acylglycerophosphoglycerol, n-C16:1) (EC 3.1.1.5), encoded by WP_005166224.1 or YE105_RS01110.
- 2-Acyl-sn-glycero-3-phosphoglycerol (n-C18:0) + H2O → Glycerophosphoglycerol + H+ + octadecanoate (n-C18:0) in the cytosol. Lysophospholipase L2 (2-acylglycerophosphoglycerol, n-C18:0) (EC 3.1.1.5), encoded by YE105_RS01110 or WP_005166224.1.
- 2-Acyl-sn-glycero-3-phosphoglycerol (n-C18:1) + H2O → Glycerophosphoglycerol + H+ + octadecenoate (n-C18:1) in the cytosol. Lysophospholipase L2 (2-acylglycerophosphoglycerol, n-C18:1) (EC 3.1.1.5), encoded by WP_005166224.1 or YE105_RS01110.
- H2O + Serine phosphoethanolamine ⇌ O-phosphonatoethanaminium(1-) + H+ + L-serine in the cytosol. Serine-phosphoethanolamine ethanolaminephosphohydrolase, encoded by WP_013649503.1 or YE105_RS06785 or YE105_RS17635.
- CTP + O-phosphonatoethanaminium(1-) + H+ → CDP-ethanolamine(1-) + Diphosphate in the cytosol. Phosphoethanolamine Cytidyltransferase (EC 2.7.7.14), encoded by YE105_RS06515.
- 1-alkyl 2-acylglycerol + CDP-ethanolamine(1-) + H+ → 1-alkyl 2-acylglycerol 3-phosphoethanolamine + CMP + H2O in the cytosol. Alkyl Acylglycerol Phosphoethanolamine Transferase, encoded by WP_005156870.1 or YE105_RS04155.
- S-Adenosyl-L-methionine + O-phosphonatoethanaminium(1-) ⇌ N-methylethanolaminium phosphate(1-) + S-Adenosyl-L-homocysteine + H+ in the cytosol. S-Adenosyl-L-Methionine:Ethanolamine-Phosphate N-Methyltransferase (EC 2.1.1.103), encoded by WP_005166100.1 or WP_005157725.1 or WP_005157412.1.
- N-methylethanolaminium phosphate(1-) + CTP + H+ ⇌ CDP-N-methylethanolamine + Diphosphate in the cytosol. CTP:N-methylethanolamine-phosphate cytidylyltransferase, encoded by WP_013649277.1 or YE105_RS03900.

Subsystem: Glycerophospholipid metabolism